Pathway: Biosynthesis of cofactors - Thiosulfatimonas sediminis (part 1 of 2)
KEGG pathway tse01240
Organism: Thiosulfatimonas sediminis (Prokaryotes > Bacteria > other Gammaproteobacteria > Thiosulfatimonas)
Projected from a reference pathway through KEGG orthologs, so not all of it need apply to this organism.
Class: Pathway map

## Heme biosynthesis, plants and bacteria, glutamate => heme (module M00121, complete in this genome)
1. L-Glutamate => L-Glutamyl-tRNA(Glu). tRNA(Glu) + L-Glutamate + ATP <=> L-Glutamyl-tRNA(Glu) + Diphosphate + AMP (R05578, EC 6.1.1.17). Catalysed by glutamyl-tRNA synthetase: gltX (THMIRHAS_13380).
2. L-Glutamyl-tRNA(Glu) => (S)-4-Amino-5-oxopentanoate. L-Glutamyl-tRNA(Glu) + NADPH + H+ <=> (S)-4-Amino-5-oxopentanoate + tRNA(Glu) + NADP+ (R04109, EC 1.2.1.70). Catalysed by glutamyl-tRNA reductase: hemA (THMIRHAS_03720).
3. (S)-4-Amino-5-oxopentanoate => 5-Aminolevulinate. 5-Aminolevulinate <=> (S)-4-Amino-5-oxopentanoate (R02272, EC 5.4.3.8). Catalysed by glutamate-1-semialdehyde 2,1-aminomutase: hemL (THMIRHAS_10320).
4. 5-Aminolevulinate => Porphobilinogen. 2 5-Aminolevulinate <=> Porphobilinogen + 2 H2O (R00036, EC 4.2.1.24). Catalysed by porphobilinogen synthase: hemB (THMIRHAS_01520).
5. Porphobilinogen => Hydroxymethylbilane. 4 Porphobilinogen + H2O <=> Hydroxymethylbilane + 4 Ammonia (R00084, EC 2.5.1.61). Catalysed by hydroxymethylbilane synthase: hemC (THMIRHAS_01230).
6. Hydroxymethylbilane => Uroporphyrinogen III. Hydroxymethylbilane <=> Uroporphyrinogen III + H2O (R03165, EC 4.2.1.75). Catalysed by uroporphyrinogen-III synthase: THMIRHAS_01240.
7. Uroporphyrinogen III => Coproporphyrinogen III. Uroporphyrinogen III <=> Coproporphyrinogen III + 4 CO2 (R03197, EC 4.1.1.37). Catalysed by uroporphyrinogen decarboxylase: hemE (THMIRHAS_23540).
8. Coproporphyrinogen III => Protoporphyrinogen IX. Coproporphyrinogen III + Oxygen <=> Protoporphyrinogen IX + 2 CO2 + 2 H2O (R03220, EC 1.3.3.3). Catalysed by coproporphyrinogen III oxidase: hemF (THMIRHAS_00480). Alternatively: Coproporphyrinogen III + 2 S-Adenosyl-L-methionine <=> Protoporphyrinogen IX + 2 CO2 + 2 L-Methionine + 2 5'-Deoxyadenosine (R06895, EC 1.3.98.3). Catalysed by oxygen-independent coproporphyrinogen III oxidase: hemN (THMIRHAS_20690).
9. Protoporphyrinogen IX => Protoporphyrin. Protoporphyrinogen IX + 3 Acceptor <=> Protoporphyrin + 3 Reduced acceptor (R12605, EC 1.3.99.-). Catalysed by protoporphyrinogen IX oxidase: THMIRHAS_11840.
10. Protoporphyrin => Heme. Protoporphyrin + Fe2+ <=> Heme + 2 H+ (R00310, EC 4.98.1.1). Catalysed by protoporphyrin/coproporphyrin ferrochelatase: hemH2 (THMIRHAS_21790).

## Cobalamin biosynthesis, cobyrinate a,c-diamide => cobalamin (module M00122, complete in this genome)
1. Cob(II)yrinate a,c diamide => Adenosyl cobyrinate a,c diamide. 2 ATP + 2 Cob(II)yrinate a,c diamide + [Reduced NADPH---hemoprotein reductase] <=> 2 Triphosphate + 2 Adenosyl cobyrinate a,c diamide + [Oxidized NADPH---hemoprotein reductase] (R12184, EC 2.5.1.17). Catalysed by cob(I)alamin adenosyltransferase: cobO (THMIRHAS_14730).
2. Adenosyl cobyrinate a,c diamide => Adenosyl cobyrinate hexaamide. Adenosyl cobyrinate a,c diamide + 4 L-Glutamine + 4 ATP + 4 H2O <=> Adenosyl cobyrinate hexaamide + 4 L-Glutamate + 4 Orthophosphate + 4 ADP (R05225, EC 6.3.5.10). Catalysed by adenosylcobyric acid synthase: THMIRHAS_14670.
3. Adenosyl cobyrinate hexaamide => Adenosyl cobinamide. ATP + Adenosyl cobyrinate hexaamide + (R)-1-Aminopropan-2-ol <=> ADP + Orthophosphate + Adenosyl cobinamide (R07302, EC 6.3.1.10). Catalysed by adenosylcobinamide-phosphate synthase: THMIRHAS_14750.
4. Adenosyl cobinamide => Adenosyl cobinamide phosphate. Adenosyl cobinamide + ATP <=> Adenosyl cobinamide phosphate + ADP (R05221, EC 2.7.1.156). Catalysed by adenosylcobinamide kinase / adenosylcobinamide-phosphate guanylyltransferase: cobP (THMIRHAS_14900). Alternatively: Adenosyl cobinamide + GTP <=> Adenosyl cobinamide phosphate + GDP (R06558, EC 2.7.1.156). Catalysed by adenosylcobinamide kinase / adenosylcobinamide-phosphate guanylyltransferase: cobP.
- Alternative to steps 3-4: Adenosyl cobyrinate hexaamide => Adenosyl cobinamide phosphate. Adenosyl cobyrinate hexaamide + D-1-Aminopropan-2-ol O-phosphate + ATP <=> Adenosyl cobinamide phosphate + ADP + Orthophosphate (R06529, EC 6.3.1.10). Catalysed by adenosylcobinamide-phosphate synthase: THMIRHAS_14750.
5. Adenosyl cobinamide phosphate => Adenosine-GDP-cobinamide. Adenosyl cobinamide phosphate + GTP <=> Adenosine-GDP-cobinamide + Diphosphate (R05222, EC 2.7.7.62). Catalysed by adenosylcobinamide kinase / adenosylcobinamide-phosphate guanylyltransferase: cobP.
6. New starting compound: Dimethylbenzimidazole => N1-(5-Phospho-alpha-D-ribosyl)-5,6-dimethylbenzimidazole. Nicotinate D-ribonucleotide + Dimethylbenzimidazole <=> Nicotinate + N1-(5-Phospho-alpha-D-ribosyl)-5,6-dimethylbenzimidazole + H+ (R04148, EC 2.4.2.21). Catalysed by nicotinate-nucleotide--dimethylbenzimidazole phosphoribosyltransferase: cobT (THMIRHAS_14890).
7. N1-(5-Phospho-alpha-D-ribosyl)-5,6-dimethylbenzimidazole => alpha-Ribazole. N1-(5-Phospho-alpha-D-ribosyl)-5,6-dimethylbenzimidazole + H2O <=> alpha-Ribazole + Orthophosphate (R04594, EC 3.1.3.73). Catalysed by alpha-ribazole phosphatase: cobC (THMIRHAS_14880).
8. Adenosine-GDP-cobinamide + alpha-Ribazole => Cobamide coenzyme. Cobamide coenzyme + GMP <=> Adenosine-GDP-cobinamide + alpha-Ribazole (R05223, EC 2.7.8.26). Catalysed by adenosylcobinamide-GDP ribazoletransferase: THMIRHAS_14870.

## Pimeloyl-ACP biosynthesis, BioC-BioH pathway, malonyl-ACP => pimeloyl-ACP (module M00572, complete in this genome)
1. Malonyl-[acyl-carrier protein] => Malonyl-[acp] methyl ester. S-Adenosyl-L-methionine + Malonyl-[acyl-carrier protein] <=> S-Adenosyl-L-homocysteine + Malonyl-[acp] methyl ester (R09543, EC 2.1.1.197). Catalysed by malonyl-CoA O-methyltransferase: bioC1 (THMIRHAS_01700).
2. Malonyl-[acp] methyl ester => 3-Ketoglutaryl-[acp] methyl ester. Malonyl-[acp] methyl ester + Malonyl-[acyl-carrier protein] <=> 3-Ketoglutaryl-[acp] methyl ester + CO2 + Acyl-carrier protein (R10115, EC 2.3.1.179, 2.3.1.41). Catalysed by 3-oxoacyl-[acyl-carrier-protein] synthase I: fabB (THMIRHAS_23210); 3-oxoacyl-[acyl-carrier-protein] synthase II: fabF (THMIRHAS_16360).
3. 3-Ketoglutaryl-[acp] methyl ester => 3-Hydroxyglutaryl-[acp] methyl ester. 3-Ketoglutaryl-[acp] methyl ester + NADPH + H+ <=> 3-Hydroxyglutaryl-[acp] methyl ester + NADP+ (R10116, EC 1.1.1.100). Catalysed by 3-oxoacyl-[acyl-carrier protein] reductase: THMIRHAS_16380.
4. 3-Hydroxyglutaryl-[acp] methyl ester => Enoylglutaryl-[acp] methyl ester. 3-Hydroxyglutaryl-[acp] methyl ester <=> Enoylglutaryl-[acp] methyl ester + H2O (R10117, EC 4.2.1.59). Catalysed by 3-hydroxyacyl-[acyl-carrier-protein] dehydratase: fabZ (THMIRHAS_12750).
5. Enoylglutaryl-[acp] methyl ester => Glutaryl-[acp] methyl ester. Enoylglutaryl-[acp] methyl ester + NADPH + H+ <=> Glutaryl-[acp] methyl ester + NADP+ (R10118, EC 1.3.1.10). Catalysed by enoyl-[acyl-carrier protein] reductase I: fabI (THMIRHAS_13750).
6. Glutaryl-[acp] methyl ester => 3-Ketopimeloyl-[acp] methyl ester. Glutaryl-[acp] methyl ester + Malonyl-[acyl-carrier protein] <=> 3-Ketopimeloyl-[acp] methyl ester + CO2 + Acyl-carrier protein (R10119, EC 2.3.1.179, 2.3.1.41). Catalysed by 3-oxoacyl-[acyl-carrier-protein] synthase I: fabB; 3-oxoacyl-[acyl-carrier-protein] synthase II: fabF.
7. 3-Ketopimeloyl-[acp] methyl ester => 3-Hydroxypimeloyl-[acp] methyl ester. 3-Ketopimeloyl-[acp] methyl ester + NADPH + H+ <=> 3-Hydroxypimeloyl-[acp] methyl ester + NADP+ (R10120, EC 1.1.1.100). Catalysed by 3-oxoacyl-[acyl-carrier protein] reductase: THMIRHAS_16380.
8. 3-Hydroxypimeloyl-[acp] methyl ester => Enoylpimeloyl-[acp] methyl ester. 3-Hydroxypimeloyl-[acp] methyl ester <=> Enoylpimeloyl-[acp] methyl ester + H2O (R10121, EC 4.2.1.59). Catalysed by 3-hydroxyacyl-[acyl-carrier-protein] dehydratase: fabZ.
9. Enoylpimeloyl-[acp] methyl ester => Pimeloyl-[acyl-carrier protein] methyl ester. Enoylpimeloyl-[acp] methyl ester + NADPH + H+ <=> Pimeloyl-[acyl-carrier protein] methyl ester + NADP+ (R10122, EC 1.3.1.10). Catalysed by enoyl-[acyl-carrier protein] reductase I: fabI.
10. Pimeloyl-[acyl-carrier protein] methyl ester => Pimeloyl-[acyl-carrier protein]. Pimeloyl-[acyl-carrier protein] methyl ester + H2O <=> Pimeloyl-[acyl-carrier protein] + Methanol (R09725, EC 3.1.1.85). Catalysed by pimeloyl-[acyl-carrier protein] methyl ester esterase: bioH (THMIRHAS_01710).

## Siroheme biosynthesis, glutamyl-tRNA => siroheme (module M00846, complete in this genome)
1. L-Glutamyl-tRNA(Glu) => (S)-4-Amino-5-oxopentanoate. Reaction R04109 (hemA), as in step 2 of module M00121.
2. (S)-4-Amino-5-oxopentanoate => 5-Aminolevulinate. Reaction R02272 (hemL), as in step 3 of module M00121.
3. 5-Aminolevulinate => Porphobilinogen. Reaction R00036 (hemB), as in step 4 of module M00121.
4. Porphobilinogen => Hydroxymethylbilane. Reaction R00084 (hemC), as in step 5 of module M00121.
5. Hydroxymethylbilane => Uroporphyrinogen III. Reaction R03165 (THMIRHAS_01240), as in step 6 of module M00121.
6. Uroporphyrinogen III => Precorrin 2. 2 S-Adenosyl-L-methionine + Uroporphyrinogen III <=> 2 S-Adenosyl-L-homocysteine + Precorrin 2 (R03194, EC 2.1.1.107). Catalysed by uroporphyrin-III C-methyltransferase / precorrin-2 dehydrogenase / sirohydrochlorin ferrochelatase: cysG (THMIRHAS_15650).
7. Precorrin 2 => Sirohydrochlorin. Precorrin 2 + NAD+ <=> Sirohydrochlorin + NADH + H+ (R03947, EC 1.3.1.76). Catalysed by uroporphyrin-III C-methyltransferase / precorrin-2 dehydrogenase / sirohydrochlorin ferrochelatase: cysG.
8. Sirohydrochlorin => Siroheme. Siroheme + 2 H+ <=> Fe2+ + Sirohydrochlorin (R02864, EC 4.99.1.4). Catalysed by uroporphyrin-III C-methyltransferase / precorrin-2 dehydrogenase / sirohydrochlorin ferrochelatase: cysG.

## Pyrimidine ribonucleotide biosynthesis, UMP => UDP/UTP,CDP/CTP (module M00052, complete in this genome)
1. UMP <=> UDP. ATP + UMP <=> ADP + UDP (R00158, EC 2.7.4.22). Catalysed by uridylate kinase: pyrH (THMIRHAS_12670).
2. UDP <=> UTP. ATP + UDP <=> ADP + UTP (R00156, EC 2.7.4.6). Catalysed by nucleoside-diphosphate kinase: ndk (THMIRHAS_18620).
3. UTP => CTP. ATP + UTP + Ammonia <=> ADP + Orthophosphate + CTP (R00571, EC 6.3.4.2). Catalysed by CTP synthase: pyrG (THMIRHAS_12920). Alternatively: ATP + UTP + L-Glutamine + H2O <=> ADP + Orthophosphate + CTP + L-Glutamate (R00573, EC 6.3.4.2). Catalysed by CTP synthase: pyrG.
4. CTP <=> CDP. ATP + CDP <=> ADP + CTP (R00570, EC 2.7.4.6). Catalysed by nucleoside-diphosphate kinase: ndk.

## NAD biosynthesis, aspartate => quinolinate => NAD (module M00115, complete in this genome)
1. L-Aspartate => Iminoaspartate. L-Aspartate + Oxygen <=> Iminoaspartate + Hydrogen peroxide (R00481, EC 1.4.3.16). Catalysed by L-aspartate oxidase: nadB (THMIRHAS_15070).
2. Iminoaspartate => Quinolinate. Quinolinate + 2 H2O + Orthophosphate <=> Iminoaspartate + Glycerone phosphate (R04292, EC 2.5.1.72). Catalysed by quinolinate synthase: nadA (THMIRHAS_10880).
3. Quinolinate => Nicotinate D-ribonucleotide. Nicotinate D-ribonucleotide + Diphosphate + CO2 <=> Quinolinate + 5-Phospho-alpha-D-ribose 1-diphosphate (R03348, EC 2.4.2.19). Catalysed by nicotinate-nucleotide pyrophosphorylase (carboxylating): nadC (THMIRHAS_11390).
4. Nicotinate D-ribonucleotide => Deamino-NAD+. ATP + Nicotinate D-ribonucleotide <=> Diphosphate + Deamino-NAD+ (R03005, EC 2.7.7.18). Catalysed by nicotinate-nucleotide adenylyltransferase: nadD (THMIRHAS_20860).
5. Deamino-NAD+ => NAD+. ATP + Deamino-NAD+ + L-Glutamine + H2O <=> AMP + Diphosphate + NAD+ + L-Glutamate (R00257, EC 6.3.5.1). Catalysed by NAD+ synthase (glutamine-hydrolysing): nadE (THMIRHAS_11340).

## Coenzyme A biosynthesis, pantothenate => CoA (module M00120, complete in this genome)
1. Pantothenate => D-4'-Phosphopantothenate. ATP + Pantothenate <=> ADP + D-4'-Phosphopantothenate (R03018, EC 2.7.1.33). Catalysed by type III pantothenate kinase: coaX (THMIRHAS_23230).
2. D-4'-Phosphopantothenate => (R)-4'-Phosphopantothenoyl-L-cysteine. CTP + D-4'-Phosphopantothenate + L-Cysteine <=> CMP + Diphosphate + (R)-4'-Phosphopantothenoyl-L-cysteine (R04231, EC 6.3.2.5). Catalysed by phosphopantothenoylcysteine decarboxylase / phosphopantothenate---cysteine ligase: coaBC (THMIRHAS_22880).
3. (R)-4'-Phosphopantothenoyl-L-cysteine => Pantetheine 4'-phosphate. (R)-4'-Phosphopantothenoyl-L-cysteine <=> Pantetheine 4'-phosphate + CO2 (R03269, EC 4.1.1.36). Catalysed by phosphopantothenoylcysteine decarboxylase / phosphopantothenate---cysteine ligase: coaBC.
4. Pantetheine 4'-phosphate => Dephospho-CoA. ATP + Pantetheine 4'-phosphate <=> Diphosphate + Dephospho-CoA (R03035, EC 2.7.7.3). Catalysed by pantetheine-phosphate adenylyltransferase: coaD (THMIRHAS_23110).
5. Dephospho-CoA => CoA. ATP + Dephospho-CoA <=> ADP + CoA (R00130, EC 2.7.1.24). Catalysed by dephospho-CoA kinase: coaE (THMIRHAS_18850).

## Biotin biosynthesis, pimeloyl-ACP/CoA => biotin (module M00123, complete in this genome)
1. Pimeloyl-[acyl-carrier protein] => 8-Amino-7-oxononanoate. Pimeloyl-[acyl-carrier protein] + L-Alanine <=> 8-Amino-7-oxononanoate + Acyl-carrier protein + CO2 (R10124, EC 2.3.1.47). Catalysed by 8-amino-7-oxononanoate synthase: bioF (THMIRHAS_01780).
2. New starting compound: Pimeloyl-CoA => 8-Amino-7-oxononanoate. Pimeloyl-CoA + L-Alanine <=> 8-Amino-7-oxononanoate + CoA + CO2 (R03210, EC 2.3.1.47). Catalysed by 8-amino-7-oxononanoate synthase: bioF.
3. 8-Amino-7-oxononanoate => 7,8-Diaminononanoate. S-Adenosyl-L-methionine + 8-Amino-7-oxononanoate <=> S-Adenosyl-4-methylthio-2-oxobutanoate + 7,8-Diaminononanoate (R03231, EC 2.6.1.62). Catalysed by adenosylmethionine---8-amino-7-oxononanoate aminotransferase: bioA (THMIRHAS_22450).
4. 7,8-Diaminononanoate => Dethiobiotin. ATP + 7,8-Diaminononanoate + CO2 <=> ADP + Orthophosphate + Dethiobiotin (R03182, EC 6.3.3.3). Catalysed by dethiobiotin synthetase: bioD (THMIRHAS_03130).
5. Dethiobiotin => Biotin. Dethiobiotin + Sulfur donor + 2 S-Adenosyl-L-methionine + 2 e- + 2 H+ <=> Biotin + 2 L-Methionine + 2 5'-Deoxyadenosine (R01078, EC 2.8.1.6). Catalysed by biotin synthase: bioB (THMIRHAS_01790).

## Molybdenum cofactor biosynthesis, GTP => molybdenum cofactor (module M00880, complete in this genome)
1. GTP => (8S)-3',8-Cyclo-7,8-dihydroguanosine 5'-triphosphate. GTP + S-Adenosyl-L-methionine + Reduced acceptor <=> (8S)-3',8-Cyclo-7,8-dihydroguanosine 5'-triphosphate + 5'-Deoxyadenosine + L-Methionine + Acceptor (R09394, EC 4.1.99.22). Catalysed by GTP 3',8-cyclase: moaA (THMIRHAS_01560).
2. (8S)-3',8-Cyclo-7,8-dihydroguanosine 5'-triphosphate => Precursor Z. (8S)-3',8-Cyclo-7,8-dihydroguanosine 5'-triphosphate + H2O <=> Precursor Z + Diphosphate (R11372, EC 4.6.1.17). Catalysed by cyclic pyranopterin monophosphate synthase: moaC (THMIRHAS_01610).
3. Precursor Z => Molybdopterin. Precursor Z + 2 Thiocarboxy-[sulfur-carrier protein] <=> Molybdopterin + 2 Sulfur-carrier protein (R09395, EC 2.8.1.12). Catalysed by molybdopterin synthase catalytic subunit: moaE (THMIRHAS_01580).
4. Molybdopterin => Adenylated molybdopterin. ATP + Molybdopterin <=> Diphosphate + Adenylated molybdopterin (R09726, EC 2.7.7.75). Catalysed by molybdopterin adenylyltransferase: mogA (THMIRHAS_18020).
5. Adenylated molybdopterin => Molybdoenzyme molybdenum cofactor. Adenylated molybdopterin + Molybdate <=> Molybdoenzyme molybdenum cofactor + AMP + H2O (R09735, EC 2.10.1.1). Catalysed by molybdopterin molybdotransferase: moeA (THMIRHAS_01590), moeA2 (THMIRHAS_15630).

## Adenine ribonucleotide biosynthesis, IMP => ADP,ATP (module M00049, complete in this genome)
1. IMP => N6-(1,2-Dicarboxyethyl)-AMP. GTP + IMP + L-Aspartate <=> GDP + Orthophosphate + N6-(1,2-Dicarboxyethyl)-AMP (R01135, EC 6.3.4.4). Catalysed by adenylosuccinate synthase: purA (THMIRHAS_14360).
2. N6-(1,2-Dicarboxyethyl)-AMP => AMP. N6-(1,2-Dicarboxyethyl)-AMP <=> Fumarate + AMP (R01083, EC 4.3.2.2). Catalysed by adenylosuccinate lyase: THMIRHAS_13880.
3. AMP => ADP. ATP + AMP <=> 2 ADP (R00127, EC 2.7.4.3). Catalysed by adenylate kinase: adk (THMIRHAS_23790).
4. ADP => ATP. ATP + NDP <=> ADP + Nucleoside triphosphate (R00331, EC 2.7.4.6). Catalysed by nucleoside-diphosphate kinase: ndk.

## Lipoic acid biosynthesis, plants and bacteria, octanoyl-ACP => dihydrolipoyl-E2/H (module M00881, complete in this genome)
1. Octanoyl-[acp] => [Lipoyl-carrier protein E2]-N6-octanoyl-L-lysine. Octanoyl-[acp] + Lipoyl-carrier protein E2 <=> [Lipoyl-carrier protein E2]-N6-octanoyl-L-lysine + Acyl-carrier protein (R12427, EC 2.3.1.181). Catalysed by lipoyl(octanoyl) transferase: lipB (THMIRHAS_07590).
2. [Lipoyl-carrier protein E2]-N6-octanoyl-L-lysine => Enzyme N6-(dihydrolipoyl)lysine. [Lipoyl-carrier protein E2]-N6-octanoyl-L-lysine + [Fe-S] cluster scaffold protein carrying a [4Fe-4S]2+ cluster + 2 S-Adenosyl-L-methionine + 2 Reduced [2Fe-2S] ferredoxin + 8 H+ <=> Enzyme N6-(dihydrolipoyl)lysine + [Fe-S] cluster scaffold protein + 2 Hydrogen sulfide + 4 Fe2+ + 2 L-Methionine + 2 5'-Deoxyadenosine + 2 Oxidized [2Fe-2S] ferredoxin (R12423, EC 2.8.1.8). Catalysed by lipoyl synthase: lipA (THMIRHAS_07580).
3. From the substrate of step 1: Octanoyl-[acp] => [Glycine cleavage system H]-N6-octanoyl-L-lysine. Octanoyl-[acp] + Glycine cleavage system H <=> [Glycine cleavage system H]-N6-octanoyl-L-lysine + Acyl-carrier protein (R12428, EC 2.3.1.181). Catalysed by lipoyl(octanoyl) transferase: lipB.
4. [Glycine cleavage system H]-N6-octanoyl-L-lysine => Dihydrolipoylprotein. [Glycine cleavage system H]-N6-octanoyl-L-lysine + [Fe-S] cluster scaffold protein carrying a [4Fe-4S]2+ cluster + 2 S-Adenosyl-L-methionine + 2 Reduced [2Fe-2S] ferredoxin + 8 H+ <=> Dihydrolipoylprotein + [Fe-S] cluster scaffold protein + 2 Hydrogen sulfide + 4 Fe2+ + 2 L-Methionine + 2 5'-Deoxyadenosine + 2 Oxidized [2Fe-2S] ferredoxin (R12424, EC 2.8.1.8). Catalysed by lipoyl synthase: lipA.

## Glutathione biosynthesis, glutamate => glutathione (module M00118, complete in this genome)
1. L-Glutamate => gamma-L-Glutamyl-L-cysteine. ATP + L-Glutamate + L-Cysteine <=> ADP + Orthophosphate + gamma-L-Glutamyl-L-cysteine (R00894, EC 6.3.2.2). Catalysed by glutamate---cysteine ligase: THMIRHAS_21280.
2. gamma-L-Glutamyl-L-cysteine => Glutathione. ATP + gamma-L-Glutamyl-L-cysteine + Glycine <=> ADP + Orthophosphate + Glutathione (R00497, EC 6.3.2.3). Catalysed by glutathione synthase: gshB_1 (THMIRHAS_15970), gshB_2 (THMIRHAS_21290).

## Riboflavin biosynthesis, plants and bacteria, GTP => riboflavin/FMN/FAD (module M00125, partly present)
1. GTP => 2,5-Diamino-6-(5-phospho-D-ribosylamino)pyrimidin-4(3H)-one. GTP + 4 H2O <=> Formate + 2,5-Diamino-6-(5-phospho-D-ribosylamino)pyrimidin-4(3H)-one + 2 Orthophosphate (R00425, EC 3.5.4.25). Catalysed by 3,4-dihydroxy 2-butanone 4-phosphate synthase / GTP cyclohydrolase II: ribB (THMIRHAS_10750).
2. 2,5-Diamino-6-(5-phospho-D-ribosylamino)pyrimidin-4(3H)-one => 5-Amino-6-(5'-phosphoribosylamino)uracil. 2,5-Diamino-6-(5-phospho-D-ribosylamino)pyrimidin-4(3H)-one + H2O <=> 5-Amino-6-(5'-phosphoribosylamino)uracil + Ammonia (R03459, EC 3.5.4.26). Catalysed by diaminohydroxyphosphoribosylaminopyrimidine deaminase / 5-amino-6-(5-phosphoribosylamino)uracil reductase: THMIRHAS_10730.
3. 5-Amino-6-(5'-phosphoribosylamino)uracil => 5-Amino-6-(5'-phospho-D-ribitylamino)uracil. 5-Amino-6-(5'-phospho-D-ribitylamino)uracil + NADP+ <=> 5-Amino-6-(5'-phosphoribosylamino)uracil + NADPH + H+ (R03458, EC 1.1.1.193). Catalysed by diaminohydroxyphosphoribosylaminopyrimidine deaminase / 5-amino-6-(5-phosphoribosylamino)uracil reductase: THMIRHAS_10730.
4. 5-Amino-6-(5'-phospho-D-ribitylamino)uracil => 5-Amino-6-(1-D-ribitylamino)uracil. Reaction R07280. No gene is listed for this step.
5. New starting compound: D-Ribulose 5-phosphate => L-3,4-Dihydroxybutan-2-one 4-phosphate. D-Ribulose 5-phosphate <=> L-3,4-Dihydroxybutan-2-one 4-phosphate + Formate (R07281, EC 4.1.99.12). Catalysed by 3,4-dihydroxy 2-butanone 4-phosphate synthase / GTP cyclohydrolase II: ribB.
